One carbon pool by folate in Saccharomyces cerevisiae S288C
Subsystem of Model Exported from COBRA Toolbox (hongzhonglu/yeast_GEM_multi_omics_analysis), a genome-scale metabolic model of Saccharomyces cerevisiae S288C. It holds 8 reactions and 5 genes.

1. 5,10-methylenetetrahydrofolate reductase (NADPH)
   5,10-methylenetetrahydrofolate + H+ + NADPH → 5-methyltetrahydrofolate + NADP(+)  (cytoplasm)
   Genes: MET13 or MET12
   Note: model.S(601,63) curated (PR #222)

2. methylenetetrahydrofolate dehydrogenase (NADP)
   5,10-methylenetetrahydrofolate + NADP(+) ⇌ 5,10-methenyl-THF + NADPH  (cytoplasm)
   Genes: ADE3

3. methenyltetrahydrofolate cyclohydrolase
   5,10-methenyl-THF + H2O ⇌ 10-formyl-THF + H+  (cytoplasm)
   Genes: ADE3

4. formate-tetrahydrofolate ligase
   ATP + formate + THF ⇌ 10-formyl-THF + ADP + phosphate  (cytoplasm)
   Genes: ADE3

5. formate-tetrahydrofolate ligase
   ATP + formate + THF ⇌ 10-formyl-THF + ADP + phosphate  (cytoplasm)
   Genes: MIS1

6. methenyltetrahydrifikate cyclohydrolase
   5,10-methenyl-THF + H2O ⇌ 10-formyl-THF + H+  (cytoplasm)
   Genes: MIS1

7. methylenetetrahydrofolate dehydrogenase (NAD)
   5,10-methylenetetrahydrofolate + NAD → 5,10-methenyl-THF + NADH  (cytoplasm)
   Genes: MTD1

8. methylenetetrahydrofolate dehydrogenase (NADP)
   5,10-methylenetetrahydrofolate + NADP(+) ⇌ 5,10-methenyl-THF + NADPH  (cytoplasm)
   Genes: MIS1

Genes: MET13, MET12, ADE3, MIS1, MTD1